A KEGG organism pathway
Organism: Bacillus amyloliquefaciens IT-45 (Prokaryotes > Bacteria > Bacilli > Bacillus)
The steps and any description are KEGG's general ones. This genome's genes are matched to them by orthology.

## Genes
* KSO_017845: surfactin synthetase A [K15654]
* KSO_017840: surfactin synthetase C [K15656]
* KSO_010275: BmyA [K15661]
* KSO_010280: IturinA synthetase B [K15662]
* KSO_010285: Iturin A synthetase C [K15663]
* KSO_010145: Fengycin non-ribosomal peptide synthetase FenC [K15666]
* KSO_010150: Fengycin non-ribosomal peptide synthetase FenD [K15667]
* KSO_010155: fengycin synthetase FenE [K15668]
* KSO_010135: Fengycin synthetase FenA [K15664]
* KSO_010140: non-ribosomal peptide synthase [K15665]

The pathway described above: Nonribosomal peptide structures - Bacillus amyloliquefaciens IT-45
KEGG pathway bami01054
Class: Metabolism > Metabolism of terpenoids and polyketides
